AGORA2 Escherichia coli O91 H21 str B2F1: Transport, periplasmatic (part 5 of 6)
Organism: Escherichia coli O91 H21 str B2F1
1148 reactions.

- Menaquinone 8 [cytosol] <-> Menaquinone 8 [periplasm]. Menaquinone Secretion/ Uptake (Menaquinone 8), periplasmatic, no gene assigned.
- Menaquinone 8 [extracellular space] <-> Menaquinone 8 [periplasm]. Menaquinone 8 diffusion extracellular to periplasm, no gene assigned.
- Mn2+ [extracellular space] <-> Mn2+ [periplasm]. Mn2+ diffusion extracellular to periplasm, no gene assigned.
- H+ [periplasm] + Mn2+ [periplasm] -> H+ [cytosol] + Mn2+ [cytosol]. manganese transport in via proton symport, periplasmatic, no gene assigned.
- D-Mannitol [extracellular space] <-> D-Mannitol [periplasm]. D-Mannitol diffusion extracellular to periplasm, no gene assigned.
- D-Mannitol [periplasm] + Phosphoenolpyruvate [cytosol] -> D-Mannitol 1-phosphate [cytosol] + Pyruvate [cytosol]. mannitol transport via PEP:Pyr PTS, periplasmatic, no gene assigned.
- 3-(n-Morpholino)Propanesulfonic Acid [extracellular space] <-> 3-(n-Morpholino)Propanesulfonic Acid [periplasm]. 3-(n-Morpholino)Propanesulfonic Acid diffusion extracellular to periplasm, no gene assigned.
- ATP [cytosol] + H2O [cytosol] + 3-(n-Morpholino)Propanesulfonic Acid [periplasm] -> ADP [cytosol] + H+ [cytosol] + 3-(n-Morpholino)Propanesulfonic Acid [cytosol] + phosphate [cytosol]. MOPS transport via ABC system, periplasmatic, no gene assigned.
- Menaquinone 7 [cytosol] -> Menaquinone 7 [periplasm]. Menaquinone 7 secretion, periplasmatic, no gene assigned.
- Menaquinone 7 [extracellular space] <-> Menaquinone 7 [periplasm]. Menaquinone 7 diffusion extracellular to periplasm, no gene assigned.
- Morphine 3-Glucuronide [extracellular space] <-> Morphine 3-Glucuronide [periplasm]. Morphine 3-Glucuronide diffusion extracellular to periplasm, no gene assigned.
- H+ [periplasm] + Morphine 3-Glucuronide [periplasm] -> H+ [cytosol] + Morphine 3-Glucuronide [cytosol]. Glucuronate transport in via proton symport Morphine 3-Glucuronide, periplasmatic, no gene assigned.
- Morphine 6-Glucuronide [extracellular space] <-> Morphine 6-Glucuronide [periplasm]. Morphine 6-Glucuronide diffusion extracellular to periplasm, no gene assigned.
- H+ [periplasm] + Morphine 6-Glucuronide [periplasm] -> H+ [cytosol] + Morphine 6-Glucuronide [cytosol]. Glucuronate transport in via proton symport Morphine 6-Glucuronide, periplasmatic, no gene assigned.
- Morphine [cytosol] -> Morphine [periplasm]. beta-glucuronidase reaction product export Morphine, periplasmatic, no gene assigned.
- Morphine [extracellular space] <-> Morphine [periplasm]. Morphine diffusion extracellular to periplasm, no gene assigned.
- methanesulfonate [extracellular space] <-> methanesulfonate [periplasm]. methanesulfonate diffusion extracellular to periplasm, no gene assigned.
- ATP [cytosol] + H2O [cytosol] + methanesulfonate [periplasm] -> ADP [cytosol] + H+ [cytosol] + methanesulfonate [cytosol] + phosphate [cytosol]. methanesulfonate transport via ABC system (periplasm), periplasmatic, no gene assigned.
- 5-Methyltetrahydrofolate [cytosol] -> 5-Methyltetrahydrofolate [periplasm]. Transport of Thf, Extracellular , periplasmatic, no gene assigned.
- Metronidazole Beta-D-Glucuronide [extracellular space] <-> Metronidazole Beta-D-Glucuronide [periplasm]. Metronidazole Beta-D-Glucuronide diffusion extracellular to periplasm, no gene assigned.
- H+ [periplasm] + Metronidazole Beta-D-Glucuronide [periplasm] -> H+ [cytosol] + Metronidazole Beta-D-Glucuronide [cytosol]. Glucuronate transport in via proton symport Metronidazole Beta-D-Glucuronide, periplasmatic, no gene assigned.
- Metronidazole [cytosol] -> Metronidazole [periplasm]. beta-glucuronidase reaction product export Metronidazole, periplasmatic, no gene assigned.
- Metronidazole [extracellular space] <-> Metronidazole [periplasm]. Metronidazole diffusion extracellular to periplasm, no gene assigned.
- Sodium [extracellular space] <-> Sodium [periplasm]. Sodium diffusion extracellular to periplasm, no gene assigned.
- H+ [cytosol] + Nicotinate [cytosol] <-> H+ [periplasm] + Nicotinate [periplasm]. Nicotinic acid transport by proton symport reversible, periplasmatic, no gene assigned.
- Nicotinate [extracellular space] <-> Nicotinate [periplasm]. Nicotinate diffusion extracellular to periplasm, no gene assigned.
- H+ [periplasm] + Sodium [cytosol] <-> H+ [cytosol] + Sodium [periplasm]. Sodium Proton Antiporter (H:Na Is 1:1), periplasmatic, no gene assigned.
- H+ [cytosol] + Nicotinamide [cytosol] <-> H+ [periplasm] + Nicotinamide [periplasm]. Nicotinamide transport by proton symport reversible, periplasmatic, no gene assigned.
- Nicotinamide [extracellular space] <-> Nicotinamide [periplasm]. Nicotinamide diffusion extracellular to periplasm, no gene assigned.
- Nitrosochloramphenicol [extracellular space] <-> Nitrosochloramphenicol [periplasm]. Nitrosochloramphenicol diffusion extracellular to periplasm, no gene assigned.
- Ammonium [periplasm] <-> Ammonium [cytosol]. Transport of Ammonium ion, periplasmatic, no gene assigned.
- Ammonium [extracellular space] <-> Ammonium [periplasm]. Ammonium diffusion extracellular to periplasm, no gene assigned.
- NMN [extracellular space] <-> NMN [periplasm]. NMN diffusion extracellular to periplasm, no gene assigned.
- NMN [periplasm] -> NMN [cytosol]. NMN permease, periplasmatic, no gene assigned.
- Nitrite [extracellular space] <-> Nitrite [periplasm]. Nitrite diffusion extracellular to periplasm, no gene assigned.
- H+ [periplasm] + Nitrite [periplasm] -> H+ [cytosol] + Nitrite [cytosol]. nitrite transport in via proton symport, irreversible, periplasmatic, no gene assigned.
- Nitrite [cytosol] + Nitrate [periplasm] -> Nitrite [periplasm] + Nitrate [cytosol]. nitrate transport in via nitrite antiport, periplasmatic, no gene assigned.
- Nitrate [extracellular space] <-> Nitrate [periplasm]. Nitrate diffusion extracellular to periplasm, no gene assigned.
- ATP [cytosol] + H2O [cytosol] + Nitrate [periplasm] -> ADP [cytosol] + H+ [cytosol] + Nitrate [cytosol] + phosphate [cytosol]. nitrate transport via ABC system, periplasmatic (EC 3.6.3.26), no gene assigned.
- Nisoldipine (M5) Glucuronide [extracellular space] <-> Nisoldipine (M5) Glucuronide [periplasm]. Nisoldipine (M5) Glucuronide diffusion extracellular to periplasm, no gene assigned.
- H+ [periplasm] + Nisoldipine (M5) Glucuronide [periplasm] -> H+ [cytosol] + Nisoldipine (M5) Glucuronide [cytosol]. Glucuronate transport in via proton symport Nisoldipine (M5) Glucuronide, periplasmatic, no gene assigned.
- Nisoldipine (M5) [cytosol] -> Nisoldipine (M5) [periplasm]. beta-glucuronidase reaction product export Nisoldipine (M5), periplasmatic, no gene assigned.
- Nisoldipine (M5) [extracellular space] <-> Nisoldipine (M5) [periplasm]. Nisoldipine (M5) diffusion extracellular to periplasm, no gene assigned.
- Norverapamil Glucuronide [extracellular space] <-> Norverapamil Glucuronide [periplasm]. Norverapamil Glucuronide diffusion extracellular to periplasm, no gene assigned.
- H+ [periplasm] + Norverapamil Glucuronide [periplasm] -> H+ [cytosol] + Norverapamil Glucuronide [cytosol]. Glucuronate transport in via proton symport Norverapamil Glucuronide, periplasmatic, no gene assigned.
- Norverapamil [extracellular space] <-> Norverapamil [periplasm]. Norverapamil diffusion extracellular to periplasm, no gene assigned.
- Nitrazepam, Benzalin, Neozepam [extracellular space] <-> Nitrazepam, Benzalin, Neozepam [periplasm]. Nitrazepam, Benzalin, Neozepam diffusion extracellular to periplasm, no gene assigned.
- N-Hydroxylated Phenacetin Glucuronide [extracellular space] <-> N-Hydroxylated Phenacetin Glucuronide [periplasm]. N-Hydroxylated Phenacetin Glucuronide diffusion extracellular to periplasm, no gene assigned.
- N-Hydroxylated Phenacetin Glucuronide [periplasm] + H+ [periplasm] -> N-Hydroxylated Phenacetin Glucuronide [cytosol] + H+ [cytosol]. Glucuronate transport in via proton symport N-Hydroxylated Phenacetin Glucuronide, periplasmatic, no gene assigned.
- N-Hydroxylated Phenacetin [cytosol] -> N-Hydroxylated Phenacetin [periplasm]. beta-glucuronidase reaction product export N-Hydroxylated Phenacetin, periplasmatic, no gene assigned.
- N-Hydroxylated Phenacetin [extracellular space] <-> N-Hydroxylated Phenacetin [periplasm]. N-Hydroxylated Phenacetin diffusion extracellular to periplasm, no gene assigned.
- O2 [periplasm] -> O2 [cytosol]. O2 transport in via diffusion, periplasmatic, no gene assigned.
- O2 [extracellular space] <-> O2 [periplasm]. O2 diffusion extracellular to periplasm, no gene assigned.
- octadecanoate (n-C18:0) [extracellular space] <-> octadecanoate (n-C18:0) [periplasm]. octadecanoate (n-C18:0) diffusion extracellular to periplasm, no gene assigned.
- H+ [periplasm] + octadecanoate (n-C18:0) [periplasm] -> H+ [cytosol] + octadecanoate (n-C18:0) [cytosol]. Octadecanoate transport via proton symport, periplasmatic, no gene assigned.
- O-Desmethylepigalantamine Glucuronide [extracellular space] <-> O-Desmethylepigalantamine Glucuronide [periplasm]. O-Desmethylepigalantamine Glucuronide diffusion extracellular to periplasm, no gene assigned.
- H+ [periplasm] + O-Desmethylepigalantamine Glucuronide [periplasm] -> H+ [cytosol] + O-Desmethylepigalantamine Glucuronide [cytosol]. Glucuronate transport in via proton symport O-Desmethylepigalantamine Glucuronide, periplasmatic, no gene assigned.
- O-Desmethylepigalantamine [cytosol] -> O-Desmethylepigalantamine [periplasm]. beta-glucuronidase reaction product export O-Desmethylepigalantamine, periplasmatic, no gene assigned.
- O-Desmethylepigalantamine [extracellular space] <-> O-Desmethylepigalantamine [periplasm]. O-Desmethylepigalantamine diffusion extracellular to periplasm, no gene assigned.
- O-Desmethylgalantamine Glucuronide [extracellular space] <-> O-Desmethylgalantamine Glucuronide [periplasm]. O-Desmethylgalantamine Glucuronide diffusion extracellular to periplasm, no gene assigned.
- H+ [periplasm] + O-Desmethylgalantamine Glucuronide [periplasm] -> H+ [cytosol] + O-Desmethylgalantamine Glucuronide [cytosol]. Glucuronate transport in via proton symport O-Desmethylgalantamine Glucuronide, periplasmatic, no gene assigned.
- O-Desmethylgalantamine [cytosol] -> O-Desmethylgalantamine [periplasm]. beta-glucuronidase reaction product export O-Desmethylgalantamine, periplasmatic, no gene assigned.
- O-Desmethylgalantamine [extracellular space] <-> O-Desmethylgalantamine [periplasm]. O-Desmethylgalantamine diffusion extracellular to periplasm, no gene assigned.
- Etravarine Monohydroxylated Glucuronide (M7) [extracellular space] <-> Etravarine Monohydroxylated Glucuronide (M7) [periplasm]. Etravarine Monohydroxylated Glucuronide (M7) diffusion extracellular to periplasm, no gene assigned.
- H+ [periplasm] + Etravarine Monohydroxylated Glucuronide (M7) [periplasm] -> H+ [cytosol] + Etravarine Monohydroxylated Glucuronide (M7) [cytosol]. Glucuronate transport in via proton symport Etravarine Monohydroxylated Glucuronide (M7), periplasmatic, no gene assigned.
- Etravarine Monohydroxylated (M1, M2, M3) [cytosol] -> Etravarine Monohydroxylated (M1, M2, M3) [periplasm]. beta-glucuronidase reaction product export Etravarine Monohydroxylated (M1  M2  M3), periplasmatic, no gene assigned.
- Etravarine Monohydroxylated (M1, M2, M3) [extracellular space] <-> Etravarine Monohydroxylated (M1, M2, M3) [periplasm]. Etravarine Monohydroxylated (M1, M2, M3) diffusion extracellular to periplasm, no gene assigned.
- Phenobarbital O-Glucuronide [extracellular space] <-> Phenobarbital O-Glucuronide [periplasm]. Phenobarbital O-Glucuronide diffusion extracellular to periplasm, no gene assigned.
- H+ [periplasm] + Phenobarbital O-Glucuronide [periplasm] -> H+ [cytosol] + Phenobarbital O-Glucuronide [cytosol]. Glucuronate transport in via proton symport Phenobarbital O-Glucuronide, periplasmatic, no gene assigned.
- P-Hydroxyphenobarbital [cytosol] -> P-Hydroxyphenobarbital [periplasm]. beta-glucuronidase reaction product export P-Hydroxyphenobarbital, periplasmatic, no gene assigned.
- P-Hydroxyphenobarbital [extracellular space] <-> P-Hydroxyphenobarbital [periplasm]. P-Hydroxyphenobarbital diffusion extracellular to periplasm, no gene assigned.
- phenylacetate [extracellular space] <-> phenylacetate [periplasm]. phenylacetate diffusion extracellular to periplasm, no gene assigned.
- H+ [periplasm] + phenylacetate [periplasm] <-> H+ [cytosol] + phenylacetate [cytosol]. phenylacetate transport in via proton symporter, periplasmatic, no gene assigned.
- Lead [extracellular space] <-> Lead [periplasm]. Lead diffusion extracellular to periplasm, no gene assigned.
- ATP [cytosol] + H2O [cytosol] + Lead [cytosol] -> ADP [cytosol] + H+ [cytosol] + Lead [periplasm] + phosphate [cytosol]. Lead (Pb+2) ABC transporter, periplasmatic, no gene assigned.
- p-Cresol [extracellular space] <-> p-Cresol [periplasm]. p-Cresol diffusion extracellular to periplasm, no gene assigned.
- H+ [periplasm] + p-Cresol [periplasm] <-> H+ [cytosol] + p-Cresol [cytosol]. p-cresol transport via proton symport, periplasmatic, no gene assigned.
- Protoheme [extracellular space] <-> Protoheme [periplasm]. Protoheme diffusion extracellular to periplasm, no gene assigned.
- ATP [cytosol] + H2O [cytosol] + Protoheme [periplasm] -> ADP [cytosol] + H+ [cytosol] + Protoheme [cytosol] + phosphate [cytosol]. Heme transport via ABC system, periplasmatic, no gene assigned.
- L-phenylalanine [extracellular space] <-> L-phenylalanine [periplasm]. L-phenylalanine diffusion extracellular to periplasm, no gene assigned.
- H+ [periplasm] + L-phenylalanine [periplasm] -> H+ [cytosol] + L-phenylalanine [cytosol]. L-phenylalanine transport via proton symport, periplasmatic, no gene assigned.
- L-phenylalanine [periplasm] <-> L-phenylalanine [cytosol]. Transport of L-Phenylalanine  via Diffusion, periplasmatic, no gene assigned.
- 3-(3-Hydroxyphenyl)Propionate Glucuronide [extracellular space] <-> 3-(3-Hydroxyphenyl)Propionate Glucuronide [periplasm]. 3-(3-Hydroxyphenyl)Propionate Glucuronide diffusion extracellular to periplasm, no gene assigned.
- H+ [periplasm] + 3-(3-Hydroxyphenyl)Propionate Glucuronide [periplasm] -> H+ [cytosol] + 3-(3-Hydroxyphenyl)Propionate Glucuronide [cytosol]. Glucuronate transport in via proton symport 3-(3-Hydroxyphenyl)Propionate Glucuronide, periplasmatic, no gene assigned.
- p-hydroxyphenylpropionic acid [cytosol] -> p-hydroxyphenylpropionic acid [periplasm]. beta-glucuronidase reaction product export 3-(3-hydroxyphenyl)propionate, periplasmatic, no gene assigned.
- p-hydroxyphenylpropionic acid [extracellular space] <-> p-hydroxyphenylpropionic acid [periplasm]. p-hydroxyphenylpropionic acid diffusion extracellular to periplasm, no gene assigned.
- Phenacetin Glucuronide [extracellular space] <-> Phenacetin Glucuronide [periplasm]. Phenacetin Glucuronide diffusion extracellular to periplasm, no gene assigned.
- H+ [periplasm] + Phenacetin Glucuronide [periplasm] -> H+ [cytosol] + Phenacetin Glucuronide [cytosol]. Glucuronate transport in via proton symport Phenacetin Glucuronide, periplasmatic, no gene assigned.
- Pimelate [extracellular space] <-> Pimelate [periplasm]. Pimelate diffusion extracellular to periplasm, no gene assigned.
- Pimelate [periplasm] <-> Pimelate [cytosol]. pimelate transport via diffusion, reversible, periplasmatic, no gene assigned.
- ATP [cytosol] + H2O [cytosol] + phosphate [periplasm] -> ADP [cytosol] + H+ [cytosol] + 2 phosphate [cytosol]. phosphate transport via ABC system, periplasmatic, no gene assigned.
- H+ [periplasm] + phosphate [periplasm] -> H+ [cytosol] + phosphate [cytosol]. PIt6b irreversible, periplasmatic, no gene assigned.
- 3 Sodium [periplasm] + phosphate [periplasm] -> 3 Sodium [cytosol] + phosphate [cytosol]. PIt7ir, periplasmatic, no gene assigned.
- phosphate [extracellular space] <-> phosphate [periplasm]. hydrogenphosphate diffusion extracellular to periplasm, no gene assigned.
- (R)-Pantothenate [extracellular space] <-> (R)-Pantothenate [periplasm]. (R)-Pantothenate diffusion extracellular to periplasm, no gene assigned.
- Sodium [periplasm] + (R)-Pantothenate [periplasm] -> Sodium [cytosol] + (R)-Pantothenate [cytosol]. Pantothenate sodium symporter, periplasmatic, no gene assigned.
- H+ [cytosol] + Propionate [cytosol] <-> H+ [periplasm] + Propionate [periplasm]. Propionate transport via proton symport reversible, periplasmatic, no gene assigned.
- Propionate [extracellular space] <-> Propionate [periplasm]. propionate diffusion extracellular to periplasm, no gene assigned.
- H+ [cytosol] + Diphosphate [cytosol] -> H+ [periplasm] + Diphosphate [periplasm]. Diphosphate export via proton symport, periplasmatic, no gene assigned.
- Diphosphate [extracellular space] <-> Diphosphate [periplasm]. Diphosphate diffusion extracellular to periplasm, no gene assigned.
- Phenylpropanoate [extracellular space] <-> Phenylpropanoate [periplasm]. Phenylpropanoate diffusion extracellular to periplasm, no gene assigned.
- H+ [periplasm] + Phenylpropanoate [periplasm] <-> H+ [cytosol] + Phenylpropanoate [cytosol]. 3-phenylpropionate transport via proton symport, reversible, periplasmatic, no gene assigned.
- Probenecid Acyl Beta-D-Glucuronide [extracellular space] <-> Probenecid Acyl Beta-D-Glucuronide [periplasm]. Probenecid Acyl Beta-D-Glucuronide diffusion extracellular to periplasm, no gene assigned.
- H+ [periplasm] + Probenecid Acyl Beta-D-Glucuronide [periplasm] -> H+ [cytosol] + Probenecid Acyl Beta-D-Glucuronide [cytosol]. Glucuronate transport in via proton symport Probenecid Acyl Beta-D-Glucuronide, periplasmatic, no gene assigned.
- Probenecid [cytosol] -> Probenecid [periplasm]. beta-glucuronidase reaction product export Probenecid, periplasmatic, no gene assigned.
- Probenecid [extracellular space] <-> Probenecid [periplasm]. Probenecid diffusion extracellular to periplasm, no gene assigned.
- Prontosil Glucuronide [extracellular space] <-> Prontosil Glucuronide [periplasm]. Prontosil Glucuronide diffusion extracellular to periplasm, no gene assigned.
- H+ [periplasm] + Prontosil Glucuronide [periplasm] -> H+ [cytosol] + Prontosil Glucuronide [cytosol]. Glucuronate transport in via proton symport Prontosil Glucuronide, periplasmatic, no gene assigned.
- Prontosil [cytosol] -> Prontosil [periplasm]. beta-glucuronidase reaction product export Prontosil, periplasmatic, no gene assigned.
- Prontosil [extracellular space] <-> Prontosil [periplasm]. Prontosil diffusion extracellular to periplasm, no gene assigned.
- Propranolol Glucuronide [extracellular space] <-> Propranolol Glucuronide [periplasm]. Propranolol Glucuronide diffusion extracellular to periplasm, no gene assigned.
- H+ [periplasm] + Propranolol Glucuronide [periplasm] -> H+ [cytosol] + Propranolol Glucuronide [cytosol]. Glucuronate transport in via proton symport Propranolol Glucuronide, periplasmatic, no gene assigned.
- Propranolol [cytosol] -> Propranolol [periplasm]. beta-glucuronidase reaction product export Propranolol, periplasmatic, no gene assigned.
- Propranolol [extracellular space] <-> Propranolol [periplasm]. Propranolol diffusion extracellular to periplasm, no gene assigned.
- L-proline [extracellular space] <-> L-proline [periplasm]. L-proline diffusion extracellular to periplasm, no gene assigned.
- L-proline [periplasm] <-> L-proline [cytosol]. Transport of Proline via Pat4, periplasmatic, no gene assigned.
- ATP [cytosol] + H2O [cytosol] + L-proline [periplasm] -> ADP [cytosol] + H+ [cytosol] + phosphate [cytosol] + L-proline [cytosol]. L-proline transport via ABC system, periplasmatic, no gene assigned.
- H+ [periplasm] + L-proline [periplasm] -> H+ [cytosol] + L-proline [cytosol]. L proline transport in via proton symport, periplasmatic, no gene assigned.
- Sodium [periplasm] + L-proline [periplasm] -> Sodium [cytosol] + L-proline [cytosol]. Na+/Proline-L Symporter, periplasmatic, no gene assigned.
- Paroxetine Mii Glucuronide [extracellular space] <-> Paroxetine Mii Glucuronide [periplasm]. Paroxetine Mii Glucuronide diffusion extracellular to periplasm, no gene assigned.
- H+ [periplasm] + Paroxetine Mii Glucuronide [periplasm] -> H+ [cytosol] + Paroxetine Mii Glucuronide [cytosol]. Glucuronate transport in via proton symport Paroxetine Mii Glucuronide, periplasmatic, no gene assigned.
- Paroxetine Mii [cytosol] -> Paroxetine Mii [periplasm]. beta-glucuronidase reaction product export Paroxetine Mii, periplasmatic, no gene assigned.
- Paroxetine Mii [extracellular space] <-> Paroxetine Mii [periplasm]. Paroxetine Mii diffusion extracellular to periplasm, no gene assigned.
- Paroxetine Mi Glucuronide [extracellular space] <-> Paroxetine Mi Glucuronide [periplasm]. Paroxetine Mi Glucuronide diffusion extracellular to periplasm, no gene assigned.
- H+ [periplasm] + Paroxetine Mi Glucuronide [periplasm] -> H+ [cytosol] + Paroxetine Mi Glucuronide [cytosol]. Glucuronate transport in via proton symport Paroxetine Mi Glucuronide, periplasmatic, no gene assigned.
- Paroxetine Mi [cytosol] -> Paroxetine Mi [periplasm]. beta-glucuronidase reaction product export Paroxetine Mi, periplasmatic, no gene assigned.
- Paroxetine Mi [extracellular space] <-> Paroxetine Mi [periplasm]. Paroxetine Mi diffusion extracellular to periplasm, no gene assigned.
- pitavastatin-glucuronide [extracellular space] <-> pitavastatin-glucuronide [periplasm]. pitavastatin-glucuronide diffusion extracellular to periplasm, no gene assigned.
- H+ [periplasm] + pitavastatin-glucuronide [periplasm] -> H+ [cytosol] + pitavastatin-glucuronide [cytosol]. Glucuronate transport in via proton symport pitavastatin-glucuronide, periplasmatic, no gene assigned.
- pitavastatin [cytosol] -> pitavastatin [periplasm]. beta-glucuronidase reaction product export pitavastatin, periplasmatic, no gene assigned.
- pitavastatin [extracellular space] <-> pitavastatin [periplasm]. pitavastatin diffusion extracellular to periplasm, no gene assigned.
- pravastatin glucuronide [extracellular space] <-> pravastatin glucuronide [periplasm]. pravastatin glucuronide diffusion extracellular to periplasm, no gene assigned.
- H+ [periplasm] + pravastatin glucuronide [periplasm] -> H+ [cytosol] + pravastatin glucuronide [cytosol]. Glucuronate transport in via proton symport pravastatin glucuronide, periplasmatic, no gene assigned.
- pravastatin [cytosol] -> pravastatin [periplasm]. beta-glucuronidase reaction product export pravastatin, periplasmatic, no gene assigned.
- pravastatin [extracellular space] <-> pravastatin [periplasm]. pravastatin diffusion extracellular to periplasm, no gene assigned.
- Pyridoxamine [extracellular space] <-> Pyridoxamine [periplasm]. Pyridoxamine diffusion extracellular to periplasm, no gene assigned.
- ATP [cytosol] + H2O [cytosol] + Pyridoxamine [periplasm] -> ADP [cytosol] + H+ [cytosol] + phosphate [cytosol] + Pyridoxamine [cytosol]. Pyridoxamine transport via ECF transporter, periplasmatic, no gene assigned.
- Pyridoxine [extracellular space] <-> Pyridoxine [periplasm]. Pyridoxine diffusion extracellular to periplasm, no gene assigned.
- ATP [cytosol] + H2O [cytosol] + Pyridoxine [periplasm] -> ADP [cytosol] + H+ [cytosol] + phosphate [cytosol] + Pyridoxine [cytosol]. Pyridoxine transport via ECF transporter, periplasmatic, no gene assigned.
- Pyridoxal [extracellular space] <-> Pyridoxal [periplasm]. Pyridoxal diffusion extracellular to periplasm, no gene assigned.
- ATP [cytosol] + H2O [cytosol] + Pyridoxal [periplasm] -> ADP [cytosol] + H+ [cytosol] + phosphate [cytosol] + Pyridoxal [cytosol]. Pyridoxal transport via ECF transporter, periplasmatic, no gene assigned.
- Ubiquinone-8 [extracellular space] <-> Ubiquinone-8 [periplasm]. Ubiquinone-8 diffusion extracellular to periplasm, no gene assigned.
- Lactam N-Glucuronide Of R406 [extracellular space] <-> Lactam N-Glucuronide Of R406 [periplasm]. Lactam N-Glucuronide Of R406 diffusion extracellular to periplasm, no gene assigned.
- H+ [periplasm] + Lactam N-Glucuronide Of R406 [periplasm] -> H+ [cytosol] + Lactam N-Glucuronide Of R406 [cytosol]. Glucuronate transport in via proton symport Lactam N-Glucuronide Of R406, periplasmatic, no gene assigned.
- R406 [cytosol] -> R406 [periplasm]. beta-glucuronidase reaction product export R406, periplasmatic, no gene assigned.
- R406 [extracellular space] <-> R406 [periplasm]. R406 diffusion extracellular to periplasm, no gene assigned.
- Glucuronide R529 [extracellular space] <-> Glucuronide R529 [periplasm]. Glucuronide R529 diffusion extracellular to periplasm, no gene assigned.
- H+ [periplasm] + Glucuronide R529 [periplasm] -> H+ [cytosol] + Glucuronide R529 [cytosol]. Glucuronate transport in via proton symport Glucuronide R529, periplasmatic, no gene assigned.
- R529 [cytosol] -> R529 [periplasm]. beta-glucuronidase reaction product export R529, periplasmatic, no gene assigned.
- R529 [extracellular space] <-> R529 [periplasm]. R529 diffusion extracellular to periplasm, no gene assigned.
- R788 (Fostamatinib) [extracellular space] <-> R788 (Fostamatinib) [periplasm]. R788 (Fostamatinib) diffusion extracellular to periplasm, no gene assigned.
- regorafenib-N-ß-glucuronide [extracellular space] <-> regorafenib-N-ß-glucuronide [periplasm]. regorafenib-N-?î?Ö-glucuronide diffusion extracellular to periplasm, no gene assigned.
- H+ [periplasm] + regorafenib-N-ß-glucuronide [periplasm] -> H+ [cytosol] + regorafenib-N-ß-glucuronide [cytosol]. Glucuronate transport in via proton symport regorafenib-glucuronide, periplasmatic, no gene assigned.
- Regorafenib [cytosol] -> Regorafenib [periplasm]. beta-glucuronidase reaction product export regorafenib, periplasmatic, no gene assigned.
- Regorafenib [extracellular space] <-> Regorafenib [periplasm]. Regorafenib diffusion extracellular to periplasm, no gene assigned.
- Repaglinide Acyl-Beta-D-Glucuronide [extracellular space] <-> Repaglinide Acyl-Beta-D-Glucuronide [periplasm]. Repaglinide Acyl-Beta-D-Glucuronide diffusion extracellular to periplasm, no gene assigned.
- H+ [periplasm] + Repaglinide Acyl-Beta-D-Glucuronide [periplasm] -> H+ [cytosol] + Repaglinide Acyl-Beta-D-Glucuronide [cytosol]. Glucuronate transport in via proton symport Repaglinide Acyl-Beta-D-Glucuronide, periplasmatic, no gene assigned.
- Repaglinide [cytosol] -> Repaglinide [periplasm]. beta-glucuronidase reaction product export Repaglinide, periplasmatic, no gene assigned.
- Repaglinide [extracellular space] <-> Repaglinide [periplasm]. Repaglinide diffusion extracellular to periplasm, no gene assigned.
- Riboflavin [extracellular space] <-> Riboflavin [periplasm]. Riboflavin diffusion extracellular to periplasm, no gene assigned.
- H+ [periplasm] + Riboflavin [periplasm] <-> H+ [cytosol] + Riboflavin [cytosol]. riboflavin transport in via proton symport reversible, periplasmatic, no gene assigned.
- D-ribose [extracellular space] <-> D-ribose [periplasm]. D-ribose diffusion extracellular to periplasm, no gene assigned.
- ATP [cytosol] + H2O [cytosol] + D-ribose [periplasm] -> ADP [cytosol] + H+ [cytosol] + phosphate [cytosol] + D-ribose [cytosol]. D-ribose transport via ABC system, periplasmatic (EC 3.6.3.17), no gene assigned.
- ATP [cytosol] + H2O [cytosol] + D-ribose [cytosol] -> ADP [cytosol] + H+ [cytosol] + phosphate [cytosol] + D-ribose [periplasm]. D-ribose transport out via ABC system, periplasmatic, no gene assigned.
- L-Rhamnose [extracellular space] <-> L-Rhamnose [periplasm]. L-Rhamnose diffusion extracellular to periplasm, no gene assigned.
- H+ [periplasm] + L-Rhamnose [periplasm] <-> H+ [cytosol] + L-Rhamnose [cytosol]. L-rhamnose transport via proton symport, periplasmatic, no gene assigned.
- SKF 104557 Carbamyl Glucuronide [extracellular space] <-> SKF 104557 Carbamyl Glucuronide [periplasm]. SKF 104557 Carbamyl Glucuronide diffusion extracellular to periplasm, no gene assigned.
- H+ [periplasm] + SKF 104557 Carbamyl Glucuronide [periplasm] -> H+ [cytosol] + SKF 104557 Carbamyl Glucuronide [cytosol]. Glucuronate transport in via proton symport SKF 104557 Carbamyl Glucuronide, periplasmatic, no gene assigned.
- SKF 104557 (N-Despropyl Ropinirole) [cytosol] -> SKF 104557 (N-Despropyl Ropinirole) [periplasm]. beta-glucuronidase reaction product export SKF 104557  (N-Despropyl Ropinirole), periplasmatic, no gene assigned.
- SKF 104557 (N-Despropyl Ropinirole) [extracellular space] <-> SKF 104557 (N-Despropyl Ropinirole) [periplasm]. SKF 104557  (N-Despropyl Ropinirole) diffusion extracellular to periplasm, no gene assigned.
- SKF 96990 Glucuronide [extracellular space] <-> SKF 96990 Glucuronide [periplasm]. SKF 96990 Glucuronide diffusion extracellular to periplasm, no gene assigned.
- H+ [periplasm] + SKF 96990 Glucuronide [periplasm] -> H+ [cytosol] + SKF 96990 Glucuronide [cytosol]. Glucuronate transport in via proton symport SKF 96990 Glucuronide, periplasmatic, no gene assigned.
- SKF 96990 [cytosol] -> SKF 96990 [periplasm]. beta-glucuronidase reaction product export SKF 96990, periplasmatic, no gene assigned.
- SKF 96990 [extracellular space] <-> SKF 96990 [periplasm]. SKF 96990 diffusion extracellular to periplasm, no gene assigned.
- SKF 89124 Glucuronide [extracellular space] <-> SKF 89124 Glucuronide [periplasm]. SKF 89124 Glucuronide diffusion extracellular to periplasm, no gene assigned.
- H+ [periplasm] + SKF 89124 Glucuronide [periplasm] -> H+ [cytosol] + SKF 89124 Glucuronide [cytosol]. Glucuronate transport in via proton symport SKF 89124 Glucuronide, periplasmatic, no gene assigned.
- Hydroxy Ropinirole [cytosol] -> Hydroxy Ropinirole [periplasm]. beta-glucuronidase reaction product export Hydroxy Ropinirole, periplasmatic, no gene assigned.
- Hydroxy Ropinirole [extracellular space] <-> Hydroxy Ropinirole [periplasm]. Hydroxy Ropinirole diffusion extracellular to periplasm, no gene assigned.
- rosuvastatin-glucuronide [extracellular space] <-> rosuvastatin-glucuronide [periplasm]. rosuvastatin-glucuronide diffusion extracellular to periplasm, no gene assigned.
- H+ [periplasm] + rosuvastatin-glucuronide [periplasm] -> H+ [cytosol] + rosuvastatin-glucuronide [cytosol]. Glucuronate transport in via proton symport rosuvastatin-glucuronide, periplasmatic, no gene assigned.
- rosuvastatin [cytosol] -> rosuvastatin [periplasm]. beta-glucuronidase reaction product export rosuvastatin, periplasmatic, no gene assigned.
- rosuvastatin [extracellular space] <-> rosuvastatin [periplasm]. rosuvastatin diffusion extracellular to periplasm, no gene assigned.
- R-6-Hydroxywarfarin Glucuronate [extracellular space] <-> R-6-Hydroxywarfarin Glucuronate [periplasm]. R-6-Hydroxywarfarin Glucuronate diffusion extracellular to periplasm, no gene assigned.
- R-6-Hydroxywarfarin Glucuronate [periplasm] + H+ [periplasm] -> R-6-Hydroxywarfarin Glucuronate [cytosol] + H+ [cytosol]. Glucuronate transport in via proton symport R-6-Hydroxywarfarin Glucuronate, periplasmatic, no gene assigned.
- R-6-Hydroxywarfarin [cytosol] -> R-6-Hydroxywarfarin [periplasm]. beta-glucuronidase reaction product export R-6-Hydroxywarfarin, periplasmatic, no gene assigned.
- R-6-Hydroxywarfarin [extracellular space] <-> R-6-Hydroxywarfarin [periplasm]. R-6-Hydroxywarfarin diffusion extracellular to periplasm, no gene assigned.
- R-7-Hydroxy Warfarin Glucuronate [extracellular space] <-> R-7-Hydroxy Warfarin Glucuronate [periplasm]. R-7-Hydroxy Warfarin Glucuronate diffusion extracellular to periplasm, no gene assigned.
- R-7-Hydroxy Warfarin Glucuronate [periplasm] + H+ [periplasm] -> R-7-Hydroxy Warfarin Glucuronate [cytosol] + H+ [cytosol]. Glucuronate transport in via proton symport R-7-Hydroxy Warfarin Glucuronate, periplasmatic, no gene assigned.
- R-7-Hydroxywarfarin [cytosol] -> R-7-Hydroxywarfarin [periplasm]. beta-glucuronidase reaction product export R-7-Hydroxywarfarin, periplasmatic, no gene assigned.
- R-7-Hydroxywarfarin [extracellular space] <-> R-7-Hydroxywarfarin [periplasm]. R-7-Hydroxywarfarin diffusion extracellular to periplasm, no gene assigned.
- R-8-Hydroxywarfarin Glucuronate [extracellular space] <-> R-8-Hydroxywarfarin Glucuronate [periplasm]. R-8-Hydroxywarfarin Glucuronate diffusion extracellular to periplasm, no gene assigned.
- R-8-Hydroxywarfarin Glucuronate [periplasm] + H+ [periplasm] -> R-8-Hydroxywarfarin Glucuronate [cytosol] + H+ [cytosol]. Glucuronate transport in via proton symport R-8-Hydroxywarfarin Glucuronate, periplasmatic, no gene assigned.
- R-8-Hydroxywarfarin [cytosol] -> R-8-Hydroxywarfarin [periplasm]. beta-glucuronidase reaction product export R-8-Hydroxywarfarin, periplasmatic, no gene assigned.
- R-8-Hydroxywarfarin [extracellular space] <-> R-8-Hydroxywarfarin [periplasm]. R-8-Hydroxywarfarin diffusion extracellular to periplasm, no gene assigned.
- Salicin [extracellular space] <-> Salicin [periplasm]. Salicin diffusion extracellular to periplasm, no gene assigned.
- Phosphoenolpyruvate [cytosol] + Salicin [periplasm] -> Pyruvate [cytosol] + Salicin 6-phosphate [cytosol]. salicin transport via PEP:Pyr PTS, periplasmatic, no gene assigned.
- D-glucitol [extracellular space] <-> D-glucitol [periplasm]. D-glucitol diffusion extracellular to periplasm, no gene assigned.
- Phosphoenolpyruvate [cytosol] + D-glucitol [periplasm] -> Pyruvate [cytosol] + D-Sorbitol 6-phosphate [cytosol]. D sorbitol transport via PEPPyr PTS, periplasmatic, no gene assigned.
- Sb-611855 (Intermediate Of M3) [cytosol] -> Sb-611855 (Intermediate Of M3) [periplasm]. beta-glucuronidase reaction product export Sb-611855 (Intermediate Of M3), periplasmatic, no gene assigned.
- Sb-611855 (Intermediate Of M3) [extracellular space] <-> Sb-611855 (Intermediate Of M3) [periplasm]. Sb-611855 (Intermediate Of M3) diffusion extracellular to periplasm, no gene assigned.
- Sb_Y (Intermediate Of M4) [cytosol] -> Sb_Y (Intermediate Of M4) [periplasm]. beta-glucuronidase reaction product export Sb_Y (Intermediate Of M4), periplasmatic, no gene assigned.